AGORA2 Enterococcus faecium UAA1433: Cell wall biosynthesis
Organism: Enterococcus faecium UAA1433
57 reactions and 26 genes.

1. CDP-glycerol polyglycerophosphate glycerophosphotransferase (CDPGLYCGPT)
   N-Acetyl-beta-D-mannosaminyl-1,4-N-acetyl-D- glucosaminyldiphosphoundecaprenol + 45 CDPglycerol <=> 45 CMP + 45 H+ + Prenol-45n teichoic acid  (cytosol)

2. D-alanine-polyphosphoribitol ligase (ALAPGPL)
   45 D-alanine + 45 ATP + Prenol-45n teichoic acid => 45 AMP + 45 H2O + 45 Diphosphate + Prenol-45n teichoic acid-alanine substituted  (cytosol)
   Genes: UA5_RS10110 and UA5_RS10105 and (UA5_RS10100 or UA5_RS10095) and UA5_RS10115

3. Teichoic acid D-alanine substituted export (TECAAE)
   Peptidoglycan polymer (n-1 subunits) + Prenol-45n teichoic acid-alanine substituted <=> glycerol teichoic acid (n=45), linked, D-ala substituted + Undecaprenyl phosphate  (cytosol)
   Genes: UA5_RS10805 and (UA5_RS10810 or UA5_RS06790)

4. UDP-N-acetylglucosamine:undecaprenylphosphate N-acetylglucosamine -1-phosphate transferase (ACGAMT), EC 2.7.8.33
   UDP-N-acetyl-alpha-D-glucosamine(2-) + Undecaprenyl phosphate => UMP + Undecaprenyl diphospho N-acetyl-glucosamine  (cytosol)
   Genes: UA5_RS10755

5. Minor teichoic acid synthesis (n=30) (TECA4S)
   H2O + 30 UDP-N-acetyl-D-galactosamine(2-) + 30 UDPglucose <=> minor teichoic acid (acetylgalactosamine glucose phosphate, n=30) + 30 UDP + 30 UMP  (cytosol)

6. phospho-N-acetylmuramoyl-pentapeptide-transferase (gamma-glutamate) (PAPPT2), EC 2.7.8.13
   UDP-N-acetylmuramoyl-L-alanyl-gamma-D-glutamyl-L-lysyl-D-alanyl-D-alanine + Undecaprenyl phosphate => Undecaprenyl-diphospho-N-acetylmuramoyl-L-alanyl-gamma-D-glutamyl-L-lysyl-D-alanyl-D-alanine + UMP  (cytosol)
   Genes: UA5_RS10310

7. UDP-N-acetylglucosamine-N-acetylmuramyl-(pentapeptide)pyrophosphoryl-undecaprenol N-acetylglucosamine transferase (UAGPT2), EC 2.4.1.227
   Undecaprenyl-diphospho-N-acetylmuramoyl-L-alanyl-gamma-D-glutamyl-L-lysyl-D-alanyl-D-alanine + UDP-N-acetyl-alpha-D-glucosamine(2-) => H+ + Undecaprenyl-diphospho-N-acetylmuramoyl-(N-acetylglucosamine)-L-alanyl-gamma-D-glutamyl-L-lysyl-D-alanyl-D-alanine + UDP  (cytosol)
   Genes: UA5_RS10320

8. glutamine synthetase (uaaGgla) (GLNSP2), EC 6.3.1.2
   ATP + Ammonium + Undecaprenyl-diphospho-N-acetylmuramoyl-(N-acetylglucosamine)-L-alanyl-gamma-D-glutamyl-L-lysyl-D-alanyl-D-alanine => ADP + H+ + phosphate + Undecaprenyl-diphospho-N-acetylmuramoyl-(N-acetylglucosamine)-L-alanyl-D-isoglutaminyl-L-lysyl-D-alanyl-D-alanine  (cytosol)
   Genes: UA5_RS09935

9. phospho-N-acetylmuramoyl-pentapeptide-transferase (meso-2,6-diaminopimelate) (PAPPT3), EC 2.7.8.13
   Undecaprenyl phosphate + UDP-N-acetylmuramoyl-L-alanyl-D-glutamyl-meso-2,6-diaminopimeloyl-D-alanyl-D-alanine => Undecaprenyl-diphospho-N-acetylmuramoyl-L-alanyl-D-glutamyl-meso-2,6-diaminopimeloyl-D-alanyl-D-alanine + UMP  (cytosol)
   Genes: UA5_RS10310

10. UDP-N-acetylglucosamine-N-acetylmuramyl-(pentapeptide)pyrophosphoryl-undecaprenol N-acetylglucosamine transferase (UAGPT3), EC 2.4.1.227
   UDP-N-acetyl-alpha-D-glucosamine(2-) + Undecaprenyl-diphospho-N-acetylmuramoyl-L-alanyl-D-glutamyl-meso-2,6-diaminopimeloyl-D-alanyl-D-alanine => H+ + Undecaprenyl-diphospho-N-acetylmuramoyl-(N-acetylglucosamine)-L-ala-D-glu-meso-2,6-diaminopimeloyl-D-ala-D-ala + UDP  (cytosol)
   Genes: UA5_RS10320

11. glutamine synthetase (uaagmda) (GLNSP3), EC 6.3.1.2
   ATP + Ammonium + Undecaprenyl-diphospho-N-acetylmuramoyl-(N-acetylglucosamine)-L-ala-D-glu-meso-2,6-diaminopimeloyl-D-ala-D-ala => ADP + H+ + phosphate + Undecaprenyl-diphospho-N-acetylmuramoyl-(N-acetylglucosamine)-L-alanyl-D-glutaminyl-meso-2,6-diaminopimeloyl-D-alanyl-D-alanine  (cytosol)
   Genes: UA5_RS09935

12. Peptidoglycan subunit synthesis (PEPGLY)
   Peptidoglycan polymer (n-1 subunits) + H+ + Undecaprenyl-diphospho-N-acetylmuramoyl-(N-acetylglucosamine)-L-ala-D-glu-meso-2,6-diaminopimeloyl-D-ala-D-ala => Peptidoglycan polymer (n subunits) + CO2 + Undecaprenyl diphosphate  (cytosol)
   Genes: UA5_RS02785 or UA5_RS13625 or UA5_RS06315

13. undecaprenyl-diphosphatase (UDCPDP), EC 3.6.1.27
   H2O + Undecaprenyl diphosphate => H+ + phosphate + Undecaprenyl phosphate  (cytosol)
   Genes: UA5_RS13975

14. Teichoic acid glucose substituted export (TECAGE)
   Peptidoglycan polymer (n-1 subunits) + Prenol-45n teichoic acid-glucose substituted <=> glycerol teichoic acid (n=45), linked, glucose substituted + Undecaprenyl phosphate  (cytosol)
   Genes: UA5_RS10805 and (UA5_RS10810 or UA5_RS06790)

15. Teichoic acid unsubstituted export (TECAUE)
   Peptidoglycan polymer (n-1 subunits) + Prenol-45n teichoic acid <=> glycerol teichoic acid (n=45), linked, unsubstituted + Undecaprenyl phosphate  (cytosol)
   Genes: (UA5_RS06790 or UA5_RS10810) and UA5_RS10805

16. Polyglycerol-phosphate alpha-glucosyltransferase (PGPGT)
   Prenol-45n teichoic acid + 45 UDPglucose <=> 45 H+ + Prenol-45n teichoic acid-glucose substituted + 45 UDP  (cytosol)

17. glucosamine-1-phosphate N-acetyltransferase (G1PACT), EC 2.3.1.157
   Acetyl-CoA + D-Glucosamine 1-phosphate => N-Acetyl-D-glucosamine 1-phosphate + CoA + H+  (cytosol)
   Genes: 1158554.3.937_5_4.peg

18. glutamine synthetase (uaaAgld) (GLNSP1), EC 6.3.1.2
   ATP + Ammonium + Undecaprenyl-diphospho-N-acetylmuramoyl-(N-acetylglucosamine)-L-alanyl-D-glutamyl-L-lysyl-D-alanyl-D-alanine => ADP + H+ + phosphate + Undecaprenyl-diphospho-N-acetylmuramoyl-(N-acetylglucosamine)-L-alanyl-D-glutaminyl-L-lysyl-D-alanyl-D-alanine  (cytosol)
   Genes: UA5_RS09935

19. Hexadecanoyl(palmitoyl)-glycerol-3-phosphate O-acyltransferase (HDG3PACT)
   Glycerol 3-phosphate + fa6coa,Iso-C16:0 CoA Isohexadecanoyl-CoA <=> 1-hexadecanoyl-sn-glycerol 3-phosphate + CoA  (cytosol)
   Genes: UA5_RS00690 and UA5_RS05320

20. isoheptadecanoyl-UDP-glucosyltransferase (monoglucosyl) (IHDUDPMG)
   1,2-Diisoheptadecanoyl-sn-glycerol + UDPglucose <=> H+ + Monoglucosyl-1,2 diisoheptadecanoylglycerol + UDP  (cytosol)

21. isoheptadecanoyl-UDP-glucosyltransferase (diglucosyl) (IHDUDPG)
   Monoglucosyl-1,2 diisoheptadecanoylglycerol + UDPglucose <=> Diglucosyl-1,2 diisoheptadecanoylglycerol + H+ + UDP  (cytosol)

22. isoheptadecanoyl-lipoteichoic acid synthesis (n=24), linked, unsubstituted (TECA1SI17), EC 2.7.8.12
   24 CDPglycerol + Diglucosyl-1,2 diisoheptadecanoylglycerol <=> 24 CMP + 24 H+ + Isoheptadecanoyllipoteichoic acid (n=24), linked, unsubstituted  (cytosol)

23. Isoheptadecanoyl-lipoteichoic acid synthesis n=24 linked glucose substituted (TECA2SI17)
   Isoheptadecanoyllipoteichoic acid (n=24), linked, unsubstituted + 24 UDPglucose <=> 24 H+ + Isoheptadecanoyllipoteichoic acid (n=24), linked, glucose substituted + 24 UDP  (cytosol)

24. Isoheptadecanoyl-lipoteichoic acid synthesis n=24 unlinked D-alanine substituted (TECA3SI17)
   24 D-alanine + 24 ATP + Isoheptadecanoyllipoteichoic acid (n=24), linked, unsubstituted => 24 AMP + 24 H2O + Isoheptadecanoyllipoteichoic acid (n=24), linked, D-alanine substituted + 24 Diphosphate  (cytosol)
   Genes: UA5_RS10115

25. isoheptadecanoyl-lipoteichoic acid synthesis (n=24), linked, N-acetylglucosamine substituted (TECA5SI17), EC 2.7.8.-
   Isoheptadecanoyllipoteichoic acid (n=24), linked, unsubstituted + 24 UDP-N-acetyl-alpha-D-glucosamine(2-) <=> 24 H+ + Isoheptadecanoyllipoteichoic acid (n=24), linked, N-acetyl-D-glucosamine + 24 UDP  (cytosol)
   Genes: UA5_RS10755

26. phosphoglucosamine mutase (PGAMT), EC 5.4.2.10
   D-Glucosamine 1-phosphate <=> D-Glucosamine 6-phosphate  (cytosol)
   Genes: 1158554.3.1036_3.peg or 1158554.3.1677_3.peg

27. Stearoyl-glycerol-3-phosphate O-acyltransferase (SGAT)
   Glycerol 3-phosphate + Stearoyl-CoA (n-C18:0CoA) => 1-octadecanoyl-sn-glycerol 3-phosphate + CoA  (cytosol)
   Genes: UA5_RS05320 and UA5_RS00690

28. Stearoyl-UDP-glucosyltransferase monoglucosyl (SUDPMGT)
   1,2-Diacyl-sn-glycerol (dioctadecanoyl, n-C18:0) + UDPglucose => H+ + Monoglucosyl-1,2 distearoylglycerol + UDP  (cytosol)

29. Stearoyl-UDP-glucosyltransferase diglucosyl (SUDPDGT)
   Monoglucosyl-1,2 distearoylglycerol + UDPglucose => Diglucosyl-1,2 distearoylglycerol + H+ + UDP  (cytosol)

30. stearoyl-lipoteichoic acid synthesis (n=24), linked, unsubstituted (TECA1S180), EC 2.7.8.12
   24 CDPglycerol + Diglucosyl-1,2 distearoylglycerol <=> 24 CMP + 24 H+ + Stearoyllipoteichoic acid (n=24), linked, unsubstituted  (cytosol)

31. Stearoyl-lipoteichoic acsd synthesis n=24 linked glucose substituted (TECA2S180)
   Stearoyllipoteichoic acid (n=24), linked, unsubstituted + 24 UDPglucose <=> 24 H+ + Stearoyllipoteichoic acid (n=24), linked, glucose substituted + 24 UDP  (cytosol)

32. Stearoyl-lipoteichoic acid synthesis n=24 unlinked D-alanine substituted (TECA3S180)
   24 D-alanine + 24 ATP + Stearoyllipoteichoic acid (n=24), linked, unsubstituted => 24 AMP + 24 H2O + 24 Diphosphate + Stearoyllipoteichoic acid (n=24), linked, D-alanine substituted  (cytosol)
   Genes: UA5_RS10115

33. stearoyl-lipoteichoic acid synthesis (n=24), linked, N-acetylglucosamine substituted (TECA5S180), EC 2.7.8.-
   Stearoyllipoteichoic acid (n=24), linked, unsubstituted + 24 UDP-N-acetyl-alpha-D-glucosamine(2-) <=> 24 H+ + Stearoyllipoteichoic acid (n=24), linked, N-acetyl-D-glucosamine + 24 UDP  (cytosol)
   Genes: UA5_RS10755

34. Tetradecanoyl-CoA(myristoyl)-glycerol-3-phosphate O-acyltransferase (TDG3PACT)
   Glycerol 3-phosphate + Tetradecanoyl-CoA (n-C14:0CoA) <=> 1-tetradecanoyl-sn-glycerol 3-phosphate + CoA  (cytosol)
   Genes: UA5_RS00690 and UA5_RS05320

35. DTDP-4-Dehydrorhamnose 3, 5-Epimerase (TDPDRE), EC 5.1.3.13
   dTDP-4-dehydro-6-deoxy-alpha-D-glucose(2-) => dTDP-4-dehydro-6-deoxy-L-mannose(2-)  (cytosol)
   Genes: UA5_RS10780

36. anteisoheptadecanoyl-lipoteichoic acid synthesis (n=24), linked, unsubstituted (TECA1SAI17), EC 2.7.8.12
   24 CDPglycerol + Diglucosyl-1,2 dianteisoheptadecanoylglycerol <=> Anteisoheptadecanoyllipoteichoic acid (n=24), linked, unsubstituted + 24 CMP + 24 H+  (cytosol)

37. Anteisoheptadecanoyl-lipoteichoic acid synthesis n=24 linked glucose substituted (TECA2SAI17)
   Anteisoheptadecanoyllipoteichoic acid (n=24), linked, unsubstituted + 24 UDPglucose <=> Anteisoheptadecanoyllipoteichoic acid (n=24), linked, glucose substituted + 24 H+ + 24 UDP  (cytosol)

38. Anteisoheptadecanoyl-lipoteichoic acid synthesis n=24 unlinked D-alanine substituted (TECA3SAI17)
   Anteisoheptadecanoyllipoteichoic acid (n=24), linked, unsubstituted + 24 D-alanine + 24 ATP => Anteisoheptadecanoyllipoteichoic acid (n=24), linked, D-alanine substituted + 24 AMP + 24 H2O + 24 Diphosphate  (cytosol)
   Genes: UA5_RS10115

39. anteisoheptadecanoyl-lipoteichoic acid synthesis (n=24), linked, N-acetylglucosamine substituted (TECA5SAI17), EC 2.7.8.-
   Anteisoheptadecanoyllipoteichoic acid (n=24), linked, unsubstituted + 24 UDP-N-acetyl-alpha-D-glucosamine(2-) <=> Anteisoheptadecanoyllipoteichoic acid (n=24), linked, N-acetyl-D-glucosamine + 24 H+ + 24 UDP  (cytosol)
   Genes: UA5_RS10755

40. Myristoyl-lipoteichoic acid synthesis n=24 unlinked D-alanine substituted (TECA3S140)
   24 D-alanine + 24 ATP + Myristoyllipoteichoic acid (n=24), linked, unsubstituted => 24 AMP + 24 H2O + Myristoyllipoteichoic acid (n=24), linked, D-alanine substituted + 24 Diphosphate  (cytosol)
   Genes: UA5_RS10115

41. Palmitoyl-lipoteichoic acid synthesis n=24 unlinked D-alanine substituted (TECA3S160)
   24 D-alanine + 24 ATP + Palmitoyllipoteichoic acid (n=24), linked, unsubstituted => 24 AMP + 24 H2O + Palmitoyllipoteichoic acid (n=24), linked, D-alanine substituted + 24 Diphosphate  (cytosol)
   Genes: UA5_RS10115

42. Anteisopentadecanoyl-lipoteichoic acid synthesis n=24 unlinked D-alanine substituted (TECA3SAI15)
   Anteisopentadecanoyllipoteichoic acid (n=24), linked, unsubstituted + 24 D-alanine + 24 ATP => Anteisopentadecanoyllipoteichoic acid (n=24), linked, D-alanine substituted + 24 AMP + 24 H2O + 24 Diphosphate  (cytosol)
   Genes: UA5_RS10115

43. Isotetradecanoyl-lipoteichoic acid synthesis n=24 unlinked D-alanine substituted (TECA3SI14)
   24 D-alanine + 24 ATP + Isotetradecanoyllipoteichoic acid (n=24), linked, unsubstituted => 24 AMP + 24 H2O + Isotetradecanoyllipoteichoic acid (n=24), linked, D-alanine substituted + 24 Diphosphate  (cytosol)
   Genes: UA5_RS10115

44. Isopentadecanoyl-lipoteichoic acid synthesis n=24 unlinked D-alanine substituted (TECA3SI15)
   24 D-alanine + 24 ATP + Isopentadecanoyllipoteichoic acid (n=24), linked, unsubstituted => 24 AMP + 24 H2O + Isopentadecanoyllipoteichoic acid (n=24), linked, D-alanine substituted + 24 Diphosphate  (cytosol)
   Genes: UA5_RS10115

45. Isohexadecanoyl-lipoteichoic acid synthesis n=24 unlinked D-alanine substituted (TECA3SI16)
   24 D-alanine + 24 ATP + Isohexadecanoyllipoteichoic acid (n=24), linked, unsubstituted => 24 AMP + 24 H2O + Isohexadecanoyllipoteichoic acid (n=24), linked, D-alanine substituted + 24 Diphosphate  (cytosol)
   Genes: UA5_RS10115

46. myristoyl-lipoteichoic acid synthesis (n=24), linked, N-acetylglucosamine substituted (TECA5S140), EC 2.7.8.-
   Myristoyllipoteichoic acid (n=24), linked, unsubstituted + 24 UDP-N-acetyl-alpha-D-glucosamine(2-) <=> 24 H+ + Myristoyllipoteichoic acid (n=24), linked, N-acetyl-D-glucosamine + 24 UDP  (cytosol)
   Genes: UA5_RS10755

47. palmitoyl-lipoteichoic acid synthesis (n=24), linked, N-acetylglucosamine substituted (TECA5S160), EC 2.7.8.-
   Palmitoyllipoteichoic acid (n=24), linked, unsubstituted + 24 UDP-N-acetyl-alpha-D-glucosamine(2-) <=> 24 H+ + Palmitoyllipoteichoic acid (n=24), linked, N-acetyl-D-glucosamine + 24 UDP  (cytosol)
   Genes: UA5_RS10755

48. anteisopentadecanoyl-lipoteichoic acid synthesis (n=24), linked, N-acetylglucosamine substituted (TECA5SAI15), EC 2.7.8.-
   Anteisopentadecanoyllipoteichoic acid (n=24), linked, unsubstituted + 24 UDP-N-acetyl-alpha-D-glucosamine(2-) <=> Anteisopentadecanoyllipoteichoic acid (n=24), linked, N-acetyl-D-glucosamine + 24 H+ + 24 UDP  (cytosol)
   Genes: UA5_RS10755

49. isotetradecanoyl-lipoteichoic acid synthesis (n=24), linked, N-acetylglucosamine substituted (TECA5SI14), EC 2.7.8.-
   Isotetradecanoyllipoteichoic acid (n=24), linked, unsubstituted + 24 UDP-N-acetyl-alpha-D-glucosamine(2-) <=> 24 H+ + Isotetradecanoyllipoteichoic acid (n=24), linked, N-acetyl-D-glucosamine + 24 UDP  (cytosol)
   Genes: UA5_RS10755

50. isopentadecanoyl-lipoteichoic acid synthesis (n=24), linked, N-acetylglucosamine substituted (TECA5SI15), EC 2.7.8.-
   Isopentadecanoyllipoteichoic acid (n=24), linked, unsubstituted + 24 UDP-N-acetyl-alpha-D-glucosamine(2-) <=> 24 H+ + Isopentadecanoyllipoteichoic acid (n=24), linked, N-acetyl-D-glucosamine + 24 UDP  (cytosol)
   Genes: UA5_RS10755

51. isohexadecanoyl-lipoteichoic acid synthesis (n=24), linked, N-acetylglucosamine substituted (TECA5SI16), EC 2.7.8.-
   Isohexadecanoyllipoteichoic acid (n=24), linked, unsubstituted + 24 UDP-N-acetyl-alpha-D-glucosamine(2-) <=> 24 H+ + Isohexadecanoyllipoteichoic acid (n=24), linked, N-acetyl-D-glucosamine + 24 UDP  (cytosol)
   Genes: UA5_RS10755

52. UDP-N-acetylenolpyruvoylglucosamine reductase (UAPGR), EC 1.1.1.158
   H+ + NADPH + UDP-N-acetyl-3-O-(1-carboxyvinyl)-D-glucosamine => NADP+ + UDP-N-acetylmuramate  (cytosol)
   Genes: UA5_RS09770

53. UDP-N-acetylmuramoyl-L-alanine synthetase (UAMAS), EC 6.3.2.8
   L-alanine + ATP + UDP-N-acetylmuramate => ADP + H+ + phosphate + UDP-N-acetylmuramoyl-L-alanine  (cytosol)
   Genes: UA5_RS12485

54. UDP-N-acetylmuramoyl-L-alanyl-D-glutamate synthetase (UAMAGS), EC 6.3.2.9
   ATP + D-Glutamate + UDP-N-acetylmuramoyl-L-alanine => ADP + H+ + phosphate + UDP-N-acetylmuramoyl-L-alanyl-D-glutamate  (cytosol)
   Genes: UA5_RS10315

55. UDP-N-acetylmuramoyl-L-alanyl-D-glutamyl-meso-2,6-diaminopimelate synthetase (UAAGDS), EC 6.3.2.13
   meso-2,6-Diaminoheptanedioate + ATP + UDP-N-acetylmuramoyl-L-alanyl-D-glutamate => ADP + H+ + phosphate + UDP-N-acetylmuramoyl-L-alanyl-D-gamma-glutamyl-meso-2,6-diaminopimelate  (cytosol)

56. UDP-N-acetylmuramoyl-L-alanyl-D-glutamyl-meso-2,6-diaminopimeloyl-D-alanyl-D-alanine synthetase (UGMDDS), EC 6.3.2.15
   D-Alanyl-D-alanine + ATP + UDP-N-acetylmuramoyl-L-alanyl-D-gamma-glutamyl-meso-2,6-diaminopimelate => ADP + H+ + phosphate + UDP-N-acetylmuramoyl-L-alanyl-D-glutamyl-meso-2,6-diaminopimeloyl-D-alanyl-D-alanine  (cytosol)

57. Undecaprenyl diphosphate synthase (UDCPDPS), EC 2.5.1.31
   Farnesyl diphosphate + 8 Isopentenyl diphosphate => 8 Diphosphate + Undecaprenyl diphosphate  (cytosol)
   Genes: UA5_RS11915